# Pyrimidine metabolism - Staphylococcus aureus MS4
KEGG pathway sams00240
Organism: Staphylococcus aureus MS4 (Prokaryotes > Bacteria > Bacilli > Staphylococcus)
The steps and any description are KEGG's general ones. This genome's genes are matched to them by orthology.
Class: Metabolism > Nucleotide metabolism

Pyrimidine ribonucleotide biosynthesis, UMP => UDP/UTP,CDP/CTP (module M00052, complete in this genome):
1) UMP <=> UDP. ATP + UMP <=> ADP + UDP (R00158, EC 2.7.4.22). Catalysed by uridylate kinase: pyrH (NI36_06140).
2) UDP <=> UTP. ATP + UDP <=> ADP + UTP (R00156, EC 2.7.4.6). Catalysed by nucleoside-diphosphate kinase: NI36_07255.
3) UTP => CTP. ATP + UTP + Ammonia <=> ADP + Orthophosphate + CTP (R00571, EC 6.3.4.2). Catalysed by CTP synthase: NI36_10440. Alternatively: ATP + UTP + L-Glutamine + H2O <=> ADP + Orthophosphate + CTP + L-Glutamate (R00573, EC 6.3.4.2). Catalysed by CTP synthase: NI36_10440.
4) CTP <=> CDP. ATP + CDP <=> ADP + CTP (R00570, EC 2.7.4.6). Catalysed by nucleoside-diphosphate kinase: NI36_07255.

Deoxyribonucleotide biosynthesis, ADP/GDP/CDP/UDP => dATP/dGTP/dCTP/dUTP (module M00053, complete in this genome):
1) ADP => dADP. dADP + Thioredoxin disulfide + H2O <=> Thioredoxin + ADP (R02017, EC 1.17.4.1). Catalysed by ribonucleoside-diphosphate reductase alpha chain: NI36_03690; ribonucleoside-diphosphate reductase beta chain: NI36_03695.
2) dADP => dATP. ATP + dADP <=> ADP + dATP (R01137, EC 2.7.4.6). Catalysed by nucleoside-diphosphate kinase: NI36_07255.
3) New starting compound: GDP => dGDP. dGDP + Thioredoxin disulfide + H2O <=> GDP + Thioredoxin (R02019, EC 1.17.4.1). Catalysed by ribonucleoside-diphosphate reductase alpha chain: NI36_03690; ribonucleoside-diphosphate reductase beta chain: NI36_03695.
4) dGDP => dGTP. ATP + dGDP <=> ADP + dGTP (R01857, EC 2.7.4.6). Catalysed by nucleoside-diphosphate kinase: NI36_07255.
5) New starting compound: CDP => dCDP. dCDP + Thioredoxin disulfide + H2O <=> Thioredoxin + CDP (R02024, EC 1.17.4.1). Catalysed by ribonucleoside-diphosphate reductase alpha chain: NI36_03690; ribonucleoside-diphosphate reductase beta chain: NI36_03695.
6) dCDP <=> dCTP. ATP + dCDP <=> ADP + dCTP (R02326, EC 2.7.4.6). Catalysed by nucleoside-diphosphate kinase: NI36_07255.
7) New starting compound: UDP => dUDP. dUDP + Thioredoxin disulfide + H2O <=> Thioredoxin + UDP (R02018, EC 1.17.4.1). Catalysed by ribonucleoside-diphosphate reductase alpha chain: NI36_03690; ribonucleoside-diphosphate reductase beta chain: NI36_03695.
8) dUDP <=> dUTP. ATP + dUDP <=> ADP + dUTP (R02331, EC 2.7.4.6). Catalysed by nucleoside-diphosphate kinase: NI36_07255.

De novo pyrimidine biosynthesis, glutamine (+ PRPP) => UMP (module M00051, partly present):
1) L-Glutamine => Carbamoyl phosphate. 2 ATP + L-Glutamine + HCO3- + H2O <=> 2 ADP + Orthophosphate + L-Glutamate + Carbamoyl phosphate (R00575, EC 6.3.5.5). Catalysed by carbamoyl-phosphate synthase large subunit: NI36_05845; carbamoyl-phosphate synthase small subunit: NI36_05840.
2) Carbamoyl phosphate => N-Carbamoyl-L-aspartate. Carbamoyl phosphate + L-Aspartate <=> Orthophosphate + N-Carbamoyl-L-aspartate (R01397, EC 2.1.3.2). Catalysed by aspartate carbamoyltransferase catalytic subunit: NI36_05830.
3) N-Carbamoyl-L-aspartate <=> (S)-Dihydroorotate. (S)-Dihydroorotate + H2O <=> N-Carbamoyl-L-aspartate (R01993, EC 3.5.2.3). Catalysed by dihydroorotase: NI36_05835.
4) (S)-Dihydroorotate <=> Orotate. (S)-Dihydroorotate + Fumarate <=> Orotate + Succinate (R01867, EC 1.3.98.1). Catalysed by dihydroorotate dehydrogenase (fumarate): NI36_12960.
5) Orotate + 5-Phospho-alpha-D-ribose 1-diphosphate <=> Orotidine 5'-phosphate. Orotidine 5'-phosphate + Diphosphate <=> Orotate + 5-Phospho-alpha-D-ribose 1-diphosphate (R01870, EC 2.4.2.10). Catalysed by orotate phosphoribosyltransferase: NI36_05855.
6) Orotidine 5'-phosphate => UMP. Orotidine 5'-phosphate <=> UMP + CO2 (R00965, EC 4.1.1.23). Catalysed by orotidine-5'-phosphate decarboxylase: NI36_05850.

Pyrimidine deoxyribonucleotide biosynthesis, UDP => dTTP (module M00938, partly present):
1) UDP => dUDP. Reaction R02018 (NI36_03690, NI36_03695), as in step 7 of module M00053.
2) dUDP <=> dUTP. Reaction R02331 (NI36_07255), as in step 8 of module M00053.
3) dUTP => dUMP. Reaction R02100. No gene is listed for this step.
4) dUMP => dTMP. dUMP + 5,10-Methylenetetrahydrofolate <=> Dihydrofolate + dTMP (R02101, EC 2.1.1.45). Catalysed by thymidylate synthase: NI36_07050.
5) dTMP => dTDP. ATP + dTMP <=> ADP + dTDP (R02094, EC 2.7.4.9). Catalysed by dTMP kinase: NI36_02285.
6) dTDP <=> dTTP. ATP + dTDP <=> ADP + dTTP (R02093, EC 2.7.4.6). Catalysed by nucleoside-diphosphate kinase: NI36_07255.

Further reactions:
Uracil => UMP. UMP + Diphosphate <=> Uracil + 5-Phospho-alpha-D-ribose 1-diphosphate (R00966, EC 2.4.2.9). Catalysed by uracil phosphoribosyltransferase: upp (NI36_10365); pyrimidine operon attenuation protein / uracil phosphoribosyltransferase: NI36_05820.
Uridine => UMP. ATP + Uridine <=> ADP + UMP (R00964, EC 2.7.1.48). Catalysed by uridine kinase: NI36_08670.
Uracil <=> Pseudouridine 5'-phosphate. Uracil + D-Ribose 5-phosphate <=> Pseudouridine 5'-phosphate + H2O (R01055, EC 4.2.1.70). Catalysed by pseudouridylate synthase: NI36_01470.
Uridine => UMP. UTP + Uridine <=> UDP + UMP (R00967). Catalysed by uridine kinase: NI36_08670.
Uridine => UMP. GTP + Uridine <=> GDP + UMP (R00968, EC 2.7.1.48). Catalysed by uridine kinase: NI36_08670.
Uridine => UMP. ITP + Uridine <=> IDP + UMP (R00970). Catalysed by uridine kinase: NI36_08670.
Uridine <=> Uracil. Uridine + Orthophosphate <=> Uracil + alpha-D-Ribose 1-phosphate (R01876, EC 2.4.2.2). Catalysed by pyrimidine-nucleoside phosphorylase: deoA (NI36_10490).
Uridine => UMP. dGTP + Uridine <=> dGDP + UMP (R01880). Catalysed by uridine kinase: NI36_08670.
Uridine => UMP. dTTP + Uridine <=> dTDP + UMP (R02097). Catalysed by uridine kinase: NI36_08670.
Uridine => UMP. dCTP + Uridine <=> dCDP + UMP (R02327). Catalysed by uridine kinase: NI36_08670.
Uridine => UMP. dUTP + Uridine <=> dUDP + UMP (R02332). Catalysed by uridine kinase: NI36_08670.
dUMP => dUDP. ATP + dUMP <=> ADP + dUDP (R02098, EC 2.7.4.9). Catalysed by dTMP kinase: NI36_02285.
Deoxyuridine => dUMP. ATP + Deoxyuridine <=> ADP + dUMP (R02099, EC 2.7.1.21). Catalysed by thymidine kinase: NI36_10400.
Deoxyuridine <=> Uracil. Deoxyuridine + Orthophosphate <=> Uracil + 2-Deoxy-D-ribose 1-phosphate (R02484, EC 2.4.2.2). Catalysed by pyrimidine-nucleoside phosphorylase: deoA.
Thymidine => dTMP. ATP + Thymidine <=> ADP + dTMP (R01567, EC 2.7.1.21). Catalysed by thymidine kinase: NI36_10400.
Thymidine <=> Thymine + 2-Deoxy-D-ribose 1-phosphate. Thymidine + Orthophosphate <=> Thymine + 2-Deoxy-D-ribose 1-phosphate (R01570, EC 2.4.2.2). Catalysed by pyrimidine-nucleoside phosphorylase: deoA.
UTP => dUTP. UTP + Formate <=> dUTP + CO2 + H2O (R11635, EC 1.1.98.6). Catalysed by ribonucleoside-triphosphate reductase (formate): NI36_13135.
Cytosine <=> Cytidine. Cytidine + Orthophosphate <=> Cytosine + alpha-D-Ribose 1-phosphate (R02296, EC 2.4.2.2). Catalysed by pyrimidine-nucleoside phosphorylase: deoA.
Cytidine => CMP. ATP + Cytidine <=> ADP + CMP (R00513, EC 2.7.1.48). Catalysed by uridine kinase: NI36_08670.
Cytidine => CMP. UTP + Cytidine <=> UDP + CMP (R00516). Catalysed by uridine kinase: NI36_08670.
CMP <=> CDP. ATP + CMP <=> ADP + CDP (R00512, EC 2.7.4.25). Catalysed by CMP/dCMP kinase: NI36_07315.
dCMP => dUMP. dCMP + H2O <=> dUMP + Ammonia (R01663, EC 3.5.4.12). Catalysed by dCMP deaminase: NI36_08550.
Deoxycytidine => dCMP. ATP + Deoxycytidine <=> ADP + dCMP (R01666, EC 2.7.1.74). Catalysed by deoxyadenosine/deoxycytidine kinase: NI36_02765.
dCMP <=> dCDP. ATP + dCMP <=> ADP + dCDP (R01665, EC 2.7.4.25). Catalysed by CMP/dCMP kinase: NI36_07315.
2'-Deoxy-5-hydroxymethylcytidine-5'-diphosphate => 2'-Deoxy-5-hydroxymethylcytidine-5'-triphosphate. 2'-Deoxy-5-hydroxymethylcytidine-5'-diphosphate + ATP <=> 2'-Deoxy-5-hydroxymethylcytidine-5'-triphosphate + ADP (R00139, EC 2.7.4.6). Catalysed by nucleoside-diphosphate kinase: NI36_07255.
Deoxycytidine => Deoxyuridine. Deoxycytidine + H2O <=> Deoxyuridine + Ammonia (R02485, EC 3.5.4.5). Catalysed by cytidine deaminase: NI36_08450.
Cytidine => CMP. GTP + Cytidine <=> GDP + CMP (R00517, EC 2.7.1.48). Catalysed by uridine kinase: NI36_08670.
Cytidine => CMP. dATP + Cytidine <=> dADP + CMP (R01548). Catalysed by uridine kinase: NI36_08670.
Cytidine => Uridine. Cytidine + H2O <=> Uridine + Ammonia (R01878, EC 3.5.4.5). Catalysed by cytidine deaminase: NI36_08450.
Cytidine => CMP. dGTP + Cytidine <=> dGDP + CMP (R02091). Catalysed by uridine kinase: NI36_08670.
Cytidine => CMP. dCTP + Cytidine <=> dCDP + CMP (R02371). Catalysed by uridine kinase: NI36_08670.
Cytidine => CMP. dUTP + Cytidine <=> dUDP + CMP (R02372). Catalysed by uridine kinase: NI36_08670.
CTP => dCTP. CTP + Formate <=> dCTP + CO2 + H2O (R11636, EC 1.1.98.6). Catalysed by ribonucleoside-triphosphate reductase (formate): NI36_13135.
2',3'-Cyclic UMP => 3'-UMP. 2',3'-Cyclic UMP + H2O <=> 3'-UMP (R03538, EC 3.1.4.16). Catalysed by 2',3'-cyclic-nucleotide 2'-phosphodiesterase / 3'-nucleotidase: NI36_00660; 2',3'-cyclic-nucleotide 2'-phosphodiesterase: NI36_06290.
3'-UMP => Uridine. 3'-UMP + H2O <=> Uridine + Orthophosphate (R01877, EC 3.1.3.6). Catalysed by 2',3'-cyclic-nucleotide 2'-phosphodiesterase / 3'-nucleotidase: NI36_00660.
2',3'-Cyclic CMP => 3'-CMP. 2',3'-Cyclic CMP + H2O <=> 3'-CMP (R03929, EC 3.1.4.16). Catalysed by 2',3'-cyclic-nucleotide 2'-phosphodiesterase / 3'-nucleotidase: NI36_00660; 2',3'-cyclic-nucleotide 2'-phosphodiesterase: NI36_06290.
3'-CMP => Cytidine. 3'-CMP + H2O <=> Cytidine + Orthophosphate (R02370, EC 3.1.3.6). Catalysed by 2',3'-cyclic-nucleotide 2'-phosphodiesterase / 3'-nucleotidase: NI36_00660.

Compounds on the reference map, across all species:
UDP; DNA; RNA; CMP; CTP; L-Glutamine; UTP; Urea; beta-Alanine; UMP; Uracil; CDP; 5-Phospho-alpha-D-ribose 1-diphosphate; Carbamoyl phosphate; Thymine; Thymidine; 3-Oxopropanoate; dCMP; Orotate; Uridine; (S)-Dihydroorotate; dTDP; dTMP; dUMP; Cytosine; Malonate; 5,6-Dihydrouracil; N-Carbamoyl-L-aspartate; dCTP; dTTP; dUTP; Cytidine; Deoxyuridine; 2-Deoxy-D-ribose 1-phosphate; dCDP; Barbiturate; Deoxycytidine; 3',5'-Cyclic CMP; 3-Hydroxypropanoate; Orotidine 5'-phosphate; Pseudouridine 5'-phosphate; (R)-3-Amino-2-methylpropanoate; dUDP; 3'-UMP; Carbamate; Pseudouridine; Methylmalonate; 2',3'-Cyclic CMP; 2',3'-Cyclic UMP; 5-Methylcytosine; 3-Ureidopropionate; 5-Hydroxymethyldeoxycytidylate; 5-Methylbarbiturate; 3'-CMP; P1,P4-Bis(5'-uridyl) tetraphosphate; 2'-Deoxy-5-hydroxymethylcytidine-5'-diphosphate; 2'-Deoxy-5-hydroxymethylcytidine-5'-triphosphate; 3-Oxo-3-ureidopropanoate; (Z)-3-Ureidoacrylate peracid; (Z)-3-Peroxyaminoacrylate; Aminoacrylate; Ureidoacrylate; 3-Oxo-3-ureidoisobutyrate; (R)-5,6-Dihydrothymine; (R)-3-Ureidoisobutyrate; 3',5'-Cyclic UMP

Modules complete in this genome:
Pyrimidine ribonucleotide biosynthesis, UMP => UDP/UTP,CDP/CTP (M00052)
Deoxyribonucleotide biosynthesis, ADP/GDP/CDP/UDP => dATP/dGTP/dCTP/dUTP (M00053)

Related pathways:
Pentose phosphate pathway; Arginine biosynthesis; Alanine, aspartate and glutamate metabolism; Valine, leucine and isoleucine degradation; beta-Alanine metabolism
